AGORA2 Escherichia coli O111 H8 str CFSAN001632: Pyrimidine catabolism
Organism: Escherichia coli O111 H8 str CFSAN001632
12 reactions and 7 genes.

reaction | equation | compartment | EC | gene rule | PMID
CSND: Cytosine Deaminase | cytosine + Water + proton → Ammonium + uracil | cytosol | 3.5.4.1 | CFSAN001632_RS14550 | -
PYNP2r: Pyrimidine-Nucleoside Phosphorylase (Uracil) | hydrogenphosphate + Uridine ⇌ alpha-D-Ribose 1-phosphate + uracil | cytosol | 2.4.2.2, 2.4.2.3 | CFSAN001632_RS24210 | -
DUTPDP: DUTP Diphosphatase | dUTP + Water → dUMP + proton + Diphosphate | cytosol | 3.6.1.-, 3.6.1.23, 3.6.1.9 | CFSAN001632_RS05615 | -
NTD1: 5-Nucleotidase (dUMP) | dUMP + Water → Deoxyuridine + hydrogenphosphate | cytosol | 3.1.3.5, 3.1.3.89 | CFSAN001632_RS17195 or CFSAN001632_RS07430 | -
MCSNAH1r: 5-Methylcytosine aminohydrolase | 5-Methylcytosine + Water + proton → Ammonium + Thymine | cytosol | 3.5.4.1 | CFSAN001632_RS14550 | -
TMDPP: Thymidine Phosphorylase | hydrogenphosphate + Thymidine ⇌ 2-Deoxy-D-ribose 1-phosphate + Thymine | cytosol | 2.4.2.2, 2.4.2.4 | CFSAN001632_RS01175 | -
NTD2: 5-Nucleotidase (UMP) | Water + UMP → hydrogenphosphate + Uridine | cytosol | 3.1.3.5 | CFSAN001632_RS17195 | -
NTD3: 5-Nucleotidase (dCMP) | dCMP + Water → Deoxycytidine + hydrogenphosphate | cytosol | 3.1.3.5, 3.1.3.89 | CFSAN001632_RS17195 | -
DCYTD: Deoxycytidine Deaminase | Deoxycytidine + Water + proton → Deoxyuridine + Ammonium | cytosol | 3.5.4.5 | CFSAN001632_RS08775 | -
NTD4: 5-Nucleotidase (CMP) | CMP + Water → Cytidine + hydrogenphosphate | cytosol | 3.1.3.5, 3.1.3.91 | CFSAN001632_RS17195 | -
CYTD: Cytidine Deaminase | Cytidine + Water + proton → Ammonium + Uridine | cytosol | 3.5.4.5 | CFSAN001632_RS08775 | -
NTD5: 5-Nucleotidase (dTMP) | dTMP + Water → hydrogenphosphate + Thymidine | cytosol | 3.1.3.35, 3.1.3.5, 3.1.3.89 | CFSAN001632_RS17195 | -